De Novo Triacylglycerol Biosynthesis TG(18:0/18:3(9Z,12Z,15Z)/22:5(7Z,10Z,13Z,16Z,19Z)) (SMP0065922, PW066932)

Organism: Mus musculus
Category: Metabolic

Description
A triglyceride (TG, triacylglycerol, TAG, or triacylglyceride) is an ester derived from glycerol and three fatty acids. Triglycerides are the main constituents of body fat in humans and other animals, as well as vegetable fat. They are also present in the blood to enable the bidirectional transference of adipose fat and blood glucose from the liver, and are a major component of human skin oils (Wikipedia). De novo biosynthesis of triglycerides is also known as the phosphatidic acid pathway, and it is mainly associated with the liver and adipose tissue. All membrane-localized enzymes are coloured dark green in the image. First, dihydroxyacetone phosphate (or glycerone phosphate) from glycolysis is used by the cytosolic enzyme glycerol-3-phosphate dehydrogenase [NAD(+)] to synthesize sn-glycerol 3-phosphate. Second, the mitochondrial outer membrane enzyme glycerol-3-phosphate acyltransferase esterifies an acyl-group to the sn-1 position of sn-glycerol 3-phosphate to form 1-acyl-sn-glycerol 3-phosphate (lysophosphatidic acid or LPA). The next three steps are localized to the endoplasmic reticulum membrane. The enzyme 1-acyl-sn-glycerol-3-phosphate acyltransferase converts LPA into phosphatidic acid (1,2-diacyl-sn-glycerol 3-phosphate) by esterifying an acyl-group to the sn-2 position of the glycerol backbone. Next, magnesium-dependent phosphatidate phosphatase catalyzes the conversion of phosphatidic acid into diacylglycerol. Last, the enzyme diacylglycerol O-acyltransferase synthesizes triacylglycerol from diacylglycerol and a fatty acyl-CoA.

Steps
1. NADH + Dihydroxyacetone phosphate + Hydrogen Ion => NAD + Glycerol 3-phosphate; enzyme: Glycerol-3-phosphate dehydrogenase [NAD(+)], cytoplasmic (Gpd1)
2. Stearoyl-CoA + Glycerol 3-phosphate => Coenzyme A + LPA(18:0/0:0); enzyme: Glycerol-3-phosphate acyltransferase 1, mitochondrial (Gpam)
3. Transport: LPA(18:0/0:0) [Mitochondrial Outer Membrane] => LPA(18:0/0:0) [Endoplasmic Reticulum Membrane]
4. LPA(18:0/0:0) + alpha-Linolenoyl-CoA => Coenzyme A + PA(18:0/18:3(9Z,12Z,15Z)); enzyme: 1-acyl-sn-glycerol-3-phosphate acyltransferase beta (Agpat2)
5. PA(18:0/18:3(9Z,12Z,15Z)) + Water => DG(18:0/18:3(9Z,12Z,15Z)/0:0) + Phosphate; enzyme: Phosphatidate phosphatase LPIN1 (Lpin1)
6. Clupanodonoyl-CoA + DG(18:0/18:3(9Z,12Z,15Z)/0:0) => Coenzyme A + TG(18:0/18:3(9Z,12Z,15Z)/22:5(7Z,10Z,13Z,16Z,19Z)); enzyme: Diacylglycerol O-acyltransferase 1 (Dgat1)

Linked pathways
Glycolysis via Dihydroxyacetone phosphate

Proteins
Diacylglycerol O-acyltransferase 1 (Dgat1, Q9Z2A7); Glycerol-3-phosphate acyltransferase 1, mitochondrial (Gpam, Q61586); Phosphatidate phosphatase LPIN1 (Lpin1, Q91ZP3); 1-acyl-sn-glycerol-3-phosphate acyltransferase beta (Agpat2, Q8K3K7); Glycerol-3-phosphate dehydrogenase [NAD(+)], cytoplasmic (Gpd1, P13707)

Metabolites
Clupanodonoyl-CoA; Coenzyme A; DG(18:0/18:3(9Z,12Z,15Z)/0:0); Dihydroxyacetone phosphate; Glycerol 3-phosphate; Hydrogen Ion; LPA(18:0/0:0); NAD; NADH; PA(18:0/18:3(9Z,12Z,15Z)); Phosphate; Stearoyl-CoA; TG(18:0/18:3(9Z,12Z,15Z)/22:5(7Z,10Z,13Z,16Z,19Z)); Water; alpha-Linolenoyl-CoA